Cell Envelope Biosynthesis in an organism or community that the file does not name
Subsystem of SRR9275086.asm1 (Gibbons-Lab/2021_microbiome_course_data), a genome-scale metabolic model of an organism or community that the file does not name. It holds 46 reactions and 23 genes.
The model file names no subsystems; reactions are grouped by the subsystem or pathway that their identifiers have in BiGG, VMH, KEGG or MetaCyc, so a group may be only a fragment of its pathway.

reaction | equation | compartment | EC | gene rule | PMID
ALAALAr: D-alanine-D-alanine ligase (reversible) | 2 D-Alanine + ATP ⇌ ADP + D-Alanyl-D-alanine + H+ + Phosphate | cytosol | 6.3.2.4 | k141_47_190 | -
UGMDDS: UDP-N-acetylmuramoyl-L-alanyl-D-glutamyl-meso-2,6-diaminopimeloyl-D-alanyl-D-alanine synthetase | D-Alanyl-D-alanine + ATP + UDP-N-acetylmuramoyl-L-alanyl-D-gamma-glutamyl-meso-2,6-diaminopimelate → ADP + H+ + Phosphate + UDP-N-acetylmuramoyl-L-alanyl-D-glutamyl-meso-2,6-diaminopimeloyl-D-alanyl-D-alanine | cytosol | 6.3.2.10 | k141_28_180 | -
PAPPT3: Phospho-N-acetylmuramoyl-pentapeptide-transferase (meso-2,6-diaminopimelate) | Undecaprenyl phosphate + UDP-N-acetylmuramoyl-L-alanyl-D-glutamyl-meso-2,6-diaminopimeloyl-D-alanyl-D-alanine → Undecaprenyl-diphospho-N-acetylmuramoyl-L-alanyl-D-glutamyl-meso-2,6-diaminopimeloyl-D-alanyl-D-alanine + UMP | cytosol | 2.7.8.13 | k141_28_179 | -
UAGPT3: UDP-N-acetylglucosamine-N-acetylmuramyl-(pentapeptide)pyrophosphoryl-undecaprenol N-acetylglucosamine transferase | UDP-N-acetyl-D-glucosamine + Undecaprenyl-diphospho-N-acetylmuramoyl-L-alanyl-D-glutamyl-meso-2,6-diaminopimeloyl-D-alanyl-D-alanine → H+ + Undecaprenyl-diphospho-N-acetylmuramoyl-(N-acetylglucosamine)-L-ala-D-glu-meso-2,6-diaminopimeloyl-D-ala-D-ala + UDP | cytosol | 2.4.1.227 | k141_28_176 | -
FACOAE100: Fatty-acid-CoA thioesterase (decanoate) | Decanoyl-CoA (n-C10:0CoA) + H2O → Coenzyme A + Decanoate (n-C10:0) + H+ | cytosol | 3.1.2.2 | k141_47_416 | -
FACOAE80: Fatty-acid-CoA thioesterase (octanoate) | H2O + Octanoyl-CoA (n-C8:0CoA) → Coenzyme A + H+ + Octanoate (n-C8:0) | cytosol | - | k141_47_416 | -
AACPS9: Acyl-[acyl-carrier-protein] synthetase  (n-C8:0) | Acyl carrier protein + ATP + Octanoate (n-C8:0) → AMP + Octanoyl-ACP (n-C8:0ACP) + Diphosphate | cytosol | 6.2.1. | k141_14_7 | -
FA80ACPHi: Fatty-acyl-ACP hydrolase | H2O + Octanoyl-ACP (n-C8:0ACP) → Acyl carrier protein + H+ + Octanoate (n-C8:0) | cytosol | 3.1.2.21 | - | -
AACPS2: Acyl-[acyl-carrier-protein] synthetase  (n-C14:1) | Acyl carrier protein + ATP + Tetradecenoate (n-C14:1) → AMP + Diphosphate + Cis-tetradec-7-enoyl-[acyl-carrier protein] (n-C14:1) | cytosol | 6.2.1.20 | k141_14_7 | -
FA141ACPHi: Fatty-acyl-ACP hydrolase | H2O + Cis-tetradec-7-enoyl-[acyl-carrier protein] (n-C14:1) → Acyl carrier protein + H+ + Tetradecenoate (n-C14:1) | cytosol | 3.1.2.14 | k141_47_260 | -
AACPS4: Acyl-[acyl-carrier-protein] synthetase  (n-C16:1) | Acyl carrier protein + ATP + Hexadecenoate (n-C16:1) → AMP + Cis-hexadec-9-enoyl-[acyl-carrier protein] (n-C16:1) + Diphosphate | cytosol | - | k141_14_7 | -
FA161ACPHi: Fatty-acyl-ACP hydrolase | H2O + Cis-hexadec-9-enoyl-[acyl-carrier protein] (n-C16:1) → Acyl carrier protein + H+ + Hexadecenoate (n-C16:1) | cytosol | 3.1.2.14 | k141_47_260 | -
AACPS7: Acyl-[acyl-carrier-protein] synthetase  (n-C12:0) | Acyl carrier protein + ATP + Dodecanoate (n-C12:0) → AMP + Dodecanoyl-ACP (n-C12:0ACP) + Diphosphate | cytosol | 6.2.1. | k141_14_7 | -
FA120ACPHi: Fatty-acyl-ACP hydrolase | Dodecanoyl-ACP (n-C12:0ACP) + H2O → Acyl carrier protein + Dodecanoate (n-C12:0) + H+ | cytosol | 3.1.2.21 | k141_47_260 | -
FACOAL120t2pp: Fatty-acid-CoA ligase (dodecanoate transport via vectoral Co-A coupling) | ATP [cytosol] + Coenzyme A [cytosol] + Dodecanoate (n-C12:0) [periplasm] + H+ [periplasm] → AMP [cytosol] + Dodecanoyl-CoA (n-C12:0CoA) [cytosol] + H+ [cytosol] + Diphosphate [cytosol] | several | - | k141_29_124 or k141_29_72 | -
FACOAE120: Fatty-acid-CoA thioesterase (dodecanoate) | Dodecanoyl-CoA (n-C12:0CoA) + H2O → Coenzyme A + Dodecanoate (n-C12:0) + H+ | cytosol | 3.1.2.2 | k141_47_416 | -
FACOAL140t2pp: Fatty-acid-CoA ligase (tetradecanoate transport via vectoral Co-A coupling) | ATP [cytosol] + Coenzyme A [cytosol] + H+ [periplasm] + Tetradecanoate (n-C14:0) [periplasm] → AMP [cytosol] + H+ [cytosol] + Diphosphate [cytosol] + Tetradecanoyl-CoA (n-C14:0CoA) [cytosol] | several | - | k141_29_124 or k141_29_72 | -
FACOAE140: Fatty-acid-CoA thioesterase (tetradecanoate) | H2O + Tetradecanoyl-CoA (n-C14:0CoA) → Coenzyme A + H+ + Tetradecanoate (n-C14:0) | cytosol | 3.1.2.2 | k141_47_416 | -
FACOAL141t2pp: Fatty-acid-CoA ligase (tetradecenoate transport via vectoral Co-A coupling) | ATP [cytosol] + Coenzyme A [cytosol] + H+ [periplasm] + Tetradecenoate (n-C14:1) [periplasm] → AMP [cytosol] + H+ [cytosol] + Diphosphate [cytosol] + Tetradecenoyl-CoA (n-C14:1CoA) [cytosol] | several | - | k141_29_124 or k141_29_72 | -
FACOAE141: Fatty-acid-CoA thioesterase (tetradecenoate) | H2O + Tetradecenoyl-CoA (n-C14:1CoA) → Coenzyme A + H+ + Tetradecenoate (n-C14:1) | cytosol | - | k141_47_416 | -
FACOAL160t2pp: Fatty-acid-CoA ligase (hexadecanoate transport via vectoral Co-A coupling) | ATP [cytosol] + Coenzyme A [cytosol] + H+ [periplasm] + Hexadecanoate (n-C16:0) [periplasm] → AMP [cytosol] + H+ [cytosol] + Palmitoyl-CoA (n-C16:0CoA) [cytosol] + Diphosphate [cytosol] | several | - | k141_29_124 or k141_29_72 | -
FACOAE160: Fatty-acid-CoA thioesterase (hexadecanoate) | H2O + Palmitoyl-CoA (n-C16:0CoA) → Coenzyme A + H+ + Hexadecanoate (n-C16:0) | cytosol | 3.1.2.2, 3.1.2.22 | k141_47_416 | -
FACOAL161t2pp: Fatty-acid-CoA ligase (hexadecenoate transport via vectoral Co-A coupling) | ATP [cytosol] + Coenzyme A [cytosol] + H+ [periplasm] + Hexadecenoate (n-C16:1) [periplasm] → AMP [cytosol] + H+ [cytosol] + Hexadecenoyl-CoA (n-C16:1CoA) [cytosol] + Diphosphate [cytosol] | several | - | k141_29_124 or k141_29_72 | -
FACOAE161: Fatty-acid-CoA thioesterase (hexadecenoate) | H2O + Hexadecenoyl-CoA (n-C16:1CoA) → Coenzyme A + H+ + Hexadecenoate (n-C16:1) | cytosol | - | k141_47_416 | -
FACOAL180t2pp: Fatty-acid-CoA ligase (octadecanoate transport via vectoral Co-A coupling) | ATP [cytosol] + Coenzyme A [cytosol] + H+ [periplasm] + Octadecanoate (n-C18:0) [periplasm] → AMP [cytosol] + H+ [cytosol] + Diphosphate [cytosol] + Stearoyl-CoA (n-C18:0CoA) [cytosol] | several | - | k141_29_124 or k141_29_72 | -
FACOAE180: Fatty-acid-CoA thioesterase (octadecanoate) | H2O + Stearoyl-CoA (n-C18:0CoA) → Coenzyme A + H+ + Octadecanoate (n-C18:0) | cytosol | 3.1.2.2 | k141_47_416 | -
FACOAL181t2pp: Fatty-acid-CoA ligase (octadecenoate transport via vectoral Co-A coupling) | ATP [cytosol] + Coenzyme A [cytosol] + H+ [periplasm] + Octadecenoate (n-C18:1) [periplasm] → AMP [cytosol] + H+ [cytosol] + Octadecenoyl-CoA (n-C18:1CoA) [cytosol] + Diphosphate [cytosol] | several | - | k141_29_124 or k141_29_72 | -
FACOAE181: Fatty-acid-CoA thioesterase (octadecenoate) | H2O + Octadecenoyl-CoA (n-C18:1CoA) → Coenzyme A + H+ + Octadecenoate (n-C18:1) | cytosol | - | k141_47_416 | -
FACOAL60t2pp: Fatty-acid-CoA ligase (hexanoate transport via vectoral Co-A coupling) | ATP [cytosol] + Coenzyme A [cytosol] + H+ [periplasm] + Hexanoate (n-C6:0) [periplasm] → AMP [cytosol] + H+ [cytosol] + Hexanoyl-CoA (n-C6:0CoA) [cytosol] + Diphosphate [cytosol] | several | - | k141_29_124 or k141_29_72 | -
FACOAE60: Fatty-acid-CoA thioesterase (hexanoate) | H2O + Hexanoyl-CoA (n-C6:0CoA) → Coenzyme A + H+ + Hexanoate (n-C6:0) | cytosol | - | k141_47_416 | -
G1PACT: Glucosamine-1-phosphate N-acetyltransferase | Acetyl-CoA + D-Glucosamine 1-phosphate → N-Acetyl-D-glucosamine 1-phosphate + Coenzyme A + H+ | cytosol | 2.3.1.157, 2.3.1.4 | k141_27_105 | -
UAGDP: UDP-N-acetylglucosamine diphosphorylase | N-Acetyl-D-glucosamine 1-phosphate + H+ + UTP → Diphosphate + UDP-N-acetyl-D-glucosamine | cytosol | 2.7.7.23 | k141_27_105 | -
UAGCVT: UDP-N-acetylglucosamine 1-carboxyvinyltransferase | Phosphoenolpyruvate + UDP-N-acetyl-D-glucosamine → Phosphate + UDP-N-acetyl-3-O-(1-carboxyvinyl)-D-glucosamine | cytosol | 2.5.1.7 | k141_47_187 | -
UAPGR: UDP-N-acetylenolpyruvoylglucosamine reductase | H+ + Nicotinamide adenine dinucleotide phosphate - reduced + UDP-N-acetyl-3-O-(1-carboxyvinyl)-D-glucosamine → Nicotinamide adenine dinucleotide phosphate + UDP-N-acetylmuramate | cytosol | 1.3.1.98 | k141_47_300 | -
UAMAS: UDP-N-acetylmuramoyl-L-alanine synthetase | L-Alanine + ATP + UDP-N-acetylmuramate → ADP + H+ + Phosphate + UDP-N-acetylmuramoyl-L-alanine | cytosol | 6.3.2.8 | k141_28_175 or k141_47_125 | -
UAMAGS: UDP-N-acetylmuramoyl-L-alanyl-D-glutamate synthetase | ATP + D-Glutamate + UDP-N-acetylmuramoyl-L-alanine → ADP + H+ + Phosphate + UDP-N-acetylmuramoyl-L-alanyl-D-glutamate | cytosol | 6.3.2.9 | k141_28_161 or k141_28_178 | -
UAAGDS: UDP-N-acetylmuramoyl-L-alanyl-D-glutamyl-meso-2,6-diaminopimelate synthetase | Meso-2,6-Diaminoheptanedioate + ATP + UDP-N-acetylmuramoyl-L-alanyl-D-glutamate → ADP + H+ + Phosphate + UDP-N-acetylmuramoyl-L-alanyl-D-gamma-glutamyl-meso-2,6-diaminopimelate | cytosol | 6.3.2.13 | k141_28_161 or k141_28_178 or k141_28_180 | -
GALUi: UTP-glucose-1-phosphate uridylyltransferase (irreversible) | D-Glucose 1-phosphate + H+ + UTP → Diphosphate + UDPglucose | cytosol | 2.7.7.64, 2.7.7.9 | k141_27_37 | -
GF6PTA: Glutamine-fructose-6-phosphate transaminase | D-Fructose 6-phosphate + L-Glutamine → D-Glucosamine 6-phosphate + L-Glutamate | cytosol | 2.6.1.16 | k141_47_482 | -
PGAMT: Phosphoglucosamine mutase | D-Glucosamine 1-phosphate ⇌ D-Glucosamine 6-phosphate | cytosol | 5.4.2.10 | k141_6_66 | -
GLUR: Glutamate racemase | D-Glutamate ⇌ L-Glutamate | cytosol | 5.1.1.3 | k141_28_281 | -
MAN1PT2: Mannose-1-phosphate guanylyltransferase (GDP) | GDP + H+ + D-Mannose 1-phosphate → GDP-D-mannose + Phosphate | cytosol | 2.7.7.22 | k141_29_64 | -
GDPMNH: GDP-mannose mannosyl hydrolase | GDP-D-mannose + H2O → GDP + H+ + D-Mannose | cytosol | - | - | -
MI1PP: Myo-inositol 1-phosphatase | H2O + 1D-myo-Inositol 1-phosphate → Myo-Inositol + Phosphate | cytosol | 3.1.3.25 | k141_47_555 | -
UDCPDP: Undecaprenyl-diphosphatase | H2O + Undecaprenyl diphosphate → H+ + Phosphate + Undecaprenyl phosphate | cytosol | - | k141_27_49 | -
UDCPDPex: Undecaprenyl-diphosphatase (periplasm) | H2O + Undecaprenyl diphosphate → H+ + Phosphate + Undecaprenyl phosphate | extracellular space | - | k141_27_49 | -